One subsystem of Model Exported from COBRA Toolbox (emilpaulitz/PCM), a genome-scale metabolic model of an organism or community that the file does not name: 10 reactions and 3 genes.

1. violaxanthin-neoxanthin isomerase (epoxide-opening), EC 5.3.99.9
   Violaxanthin + 0.448197 prot_standard -> neoxanthin  (chloroplast)

2. violaxanthin-neoxanthin isomerase (epoxide-opening) (reversible), EC 5.3.99.9
   neoxanthin + 0.448197 prot_standard -> Violaxanthin  (chloroplast)

3. rxn04758, EC 1.14.15.24
   neoxanthin + 18.0239 prot_G01009 -> 9'-cis-Neoxanthin  (chloroplast)
   Genes: ATAre_1_4G32330

4. R06949 (reversible), EC 1.14.15.24
   9'-cis-Neoxanthin + 18.0239 prot_G01009 -> neoxanthin  (chloroplast)
   Genes: ATAre_1_4G32330

5. rxn04758, EC 1.14.15.24
   neoxanthin + 0.413343 prot_G01399 -> 9'-cis-Neoxanthin  (chloroplast)
   Genes: ATAre_1_5G50510

6. R06949 (reversible), EC 1.14.15.24
   9'-cis-Neoxanthin + 0.413343 prot_G01399 -> neoxanthin  (chloroplast)
   Genes: ATAre_1_5G50510

7. 9'-cis-Neoxanthin:9-cis-epoxycarotenoid dioxygenase, EC 1.13.11.51
   O2, oxygen + 9'-cis-Neoxanthin + 0.686937 prot_G00849 -> Xanthoxin + C25-Allenic-apo-aldehyde  (chloroplast)
   Genes: ATAre_1_3G23410

8. 9'-cis-Neoxanthin:9-cis-epoxycarotenoid dioxygenase (reversible), EC 1.13.11.51
   Xanthoxin + C25-Allenic-apo-aldehyde + 0.456028 prot_G00849 -> O2, oxygen + 9'-cis-Neoxanthin  (chloroplast)
   Genes: ATAre_1_3G23410

9. Xanthoxin transporter, precursor for ABA production
   Xanthoxin [chloroplast] -> Xanthoxin [cytosol]
   Note: 10.1073/pnas.2502160122

Boundary reactions, chloroplast, leaves the system: C25-Allenic-apo-aldehyde.

Subsystem: ABA precursors